Oscillatoria-nigro-viridis (paromita98/RECONSTRUCTION-OF-GENOME-SCALE-METABOLIC-MODEL): 2,4,6-trichlorophenol degradation
Organism: an organism or community that the file does not name
3 reactions and 3 genes.

1. 3-oxoadipate:NAD+ oxidoreductase (rxn02141_c0), EC 1.3.1.32
   H+ + NADH + Maleylacetate → NAD + 3-Oxoadipate  (cytosol)
   Genes: NC_019729_1_153372_151996 or NC_019729_1_3263747_3262245 or NC_019729_1_976264_977718

2. 3-oxoadipate:NADP+ oxidoreductase (rxn02142_c0), EC 1.3.1.32
   H+ + NADPH + Maleylacetate → NADP + 3-Oxoadipate  (cytosol)
   Genes: NC_019729_1_153372_151996 or NC_019729_1_3263747_3262245 or NC_019729_1_976264_977718

3. maleylacetate reductase (rxn16086_c0), EC 1.3.1.32
   H+ + NADH + 5-Methylmaleylacetate → NAD + 2-Methyl-3-oxoadipate  (cytosol)
   Genes: NC_019729_1_153372_151996 or NC_019729_1_3263747_3262245 or NC_019729_1_976264_977718